One subsystem of EMBL GEMs Rhodococcus hoagii 103S, a genome-scale metabolic model of Rhodococcus hoagii 103S: 4 reactions and 4 genes.
The model file names no subsystems; reactions are grouped by the subsystem or pathway that their identifiers have in BiGG, VMH, KEGG or MetaCyc, so a group may be only a fragment of its pathway.

1. FMNH2 dependent monooxygenase
   Reduced FMN + O2 + Taurine → Aminoacetaldehyde + FMN + H+ + H2O + Sulfite  (cytosol)
   Genes: WP_013415320.1

2. Aminoacetaldehyde oxidation
   Aminoacetaldehyde + H2O + Nicotinamide adenine dinucleotide → Glycine + 2 H+ + Nicotinamide adenine dinucleotide - reduced  (cytosol)
   Genes: WP_013416910.1

3. MSHAMID
   H2O + Bimane conjugated mycothiol (mtb) → 1D-myo-inositol 2-deoxy-D-glucopyranoside + Acetyl-cystine-bimane  (cytosol)
   Genes: WP_005514651.1

4. Mycothiol synthase
   Acetyl-CoA + Cys-1D-myo-inositol 2-deoxy-D-glucopyranoside → Coenzyme A + Mycothiol (reduced)  (cytosol)
   Genes: WP_005515364.1

Subsystem: Sulfur metabolism